Automatically generated from KEGG database (eljungqvist/eciGEL): Fatty acid degradation
Organism: an organism or community that the file does not name
22 reactions and 6 genes.

1. palmitoyl-CoA:electron-transfer flavoprotein 2,3-oxidoreductase (R01279_EXP_1), EC 1.3.3.6, 1.3.8.7, 1.3.8.8, 1.3.8.9
   FADH2 + trans-Hexadec-2-enoyl-CoA => FAD + H+ + Palmitoyl-CoA  (cytosol)
   Genes: IB49_16825
   Note: Included by getKEGGModelForOrganism (using HMMs)

2. palmitoyl-CoA:electron-transfer flavoprotein 2,3-oxidoreductase (R01279_EXP_2), EC 1.3.3.6, 1.3.8.7, 1.3.8.8, 1.3.8.9
   FADH2 + trans-Hexadec-2-enoyl-CoA => FAD + H+ + Palmitoyl-CoA  (cytosol)
   Genes: IB49_15415
   Note: Included by getKEGGModelForOrganism (using HMMs)

3. palmitoyl-CoA:electron-transfer flavoprotein 2,3-oxidoreductase (R01279_EXP_3), EC 1.3.3.6, 1.3.8.7, 1.3.8.8, 1.3.8.9
   FADH2 + trans-Hexadec-2-enoyl-CoA => FAD + H+ + Palmitoyl-CoA  (cytosol)
   Genes: IB49_05755
   Note: Included by getKEGGModelForOrganism (using HMMs)

4. glutaryl-CoA:electron-transfer flavoprotein 2,3-oxidoreductase (decarboxylating) (R02487), EC 1.3.8.6
   FAD + 2 H+ + Glutaryl-CoA => CO2 + Crotonoyl-CoA + FADH2  (cytosol)
   Genes: IB49_12835
   Note: Included by getKEGGModelForOrganism (using HMMs) Closed in the default model.

5. octanoyl-CoA:electron-transfer flavoprotein 2-oxidoreductase (R03777_EXP_1), EC 1.3.3.6, 1.3.8.7, 1.3.8.8, 1.3.99.-
   FADH2 + trans-Oct-2-enoyl-CoA => FAD + H+ + Octanoyl-CoA  (cytosol)
   Genes: IB49_16825
   Note: Included by getKEGGModelForOrganism (using HMMs)

6. octanoyl-CoA:electron-transfer flavoprotein 2-oxidoreductase (R03777_EXP_2), EC 1.3.3.6, 1.3.8.7, 1.3.8.8, 1.3.99.-
   FADH2 + trans-Oct-2-enoyl-CoA => FAD + H+ + Octanoyl-CoA  (cytosol)
   Genes: IB49_15415
   Note: Included by getKEGGModelForOrganism (using HMMs)

7. octanoyl-CoA:electron-transfer flavoprotein 2-oxidoreductase (R03777_EXP_3), EC 1.3.3.6, 1.3.8.7, 1.3.8.8, 1.3.99.-
   FADH2 + trans-Oct-2-enoyl-CoA => FAD + H+ + Octanoyl-CoA  (cytosol)
   Genes: IB49_05755
   Note: Included by getKEGGModelForOrganism (using HMMs)

8. lauroyl-CoA:electron-transfer flavoprotein 2,3-oxidoreductase (R03857_EXP_1), EC 1.3.3.6, 1.3.8.7, 1.3.8.8, 1.3.99.-
   FADH2 + 2-trans-Dodecenoyl-CoA => FAD + H+ + Lauroyl-CoA  (cytosol)
   Genes: IB49_16825
   Note: Included by getKEGGModelForOrganism (using HMMs)

9. lauroyl-CoA:electron-transfer flavoprotein 2,3-oxidoreductase (R03857_EXP_2), EC 1.3.3.6, 1.3.8.7, 1.3.8.8, 1.3.99.-
   FADH2 + 2-trans-Dodecenoyl-CoA => FAD + H+ + Lauroyl-CoA  (cytosol)
   Genes: IB49_15415
   Note: Included by getKEGGModelForOrganism (using HMMs)

10. lauroyl-CoA:electron-transfer flavoprotein 2,3-oxidoreductase (R03857_EXP_3), EC 1.3.3.6, 1.3.8.7, 1.3.8.8, 1.3.99.-
   FADH2 + 2-trans-Dodecenoyl-CoA => FAD + H+ + Lauroyl-CoA  (cytosol)
   Genes: IB49_05755
   Note: Included by getKEGGModelForOrganism (using HMMs)

11. tetradecanoyl-CoA:electron-transfer flavoprotein 2,3-oxidoreductase (R03990_EXP_1), EC 1.3.3.6, 1.3.8.7, 1.3.8.8, 1.3.8.9
   FADH2 + trans-Tetradec-2-enoyl-CoA => FAD + H+ + Tetradecanoyl-CoA  (cytosol)
   Genes: IB49_16825
   Note: Included by getKEGGModelForOrganism (using HMMs)

12. tetradecanoyl-CoA:electron-transfer flavoprotein 2,3-oxidoreductase (R03990_EXP_2), EC 1.3.3.6, 1.3.8.7, 1.3.8.8, 1.3.8.9
   FADH2 + trans-Tetradec-2-enoyl-CoA => FAD + H+ + Tetradecanoyl-CoA  (cytosol)
   Genes: IB49_15415
   Note: Included by getKEGGModelForOrganism (using HMMs)

13. tetradecanoyl-CoA:electron-transfer flavoprotein 2,3-oxidoreductase (R03990_EXP_3), EC 1.3.3.6, 1.3.8.7, 1.3.8.8, 1.3.8.9
   FADH2 + trans-Tetradec-2-enoyl-CoA => FAD + H+ + Tetradecanoyl-CoA  (cytosol)
   Genes: IB49_05755
   Note: Included by getKEGGModelForOrganism (using HMMs)

14. hexanoyl-CoA:electron-transfer flavoprotein 2,3-oxidoreductase (R04751_EXP_1), EC 1.3.3.6, 1.3.8.1, 1.3.8.7, 1.3.8.8
   FADH2 + trans-Hex-2-enoyl-CoA => FAD + H+ + Hexanoyl-CoA  (cytosol)
   Genes: IB49_09520
   Note: Included by getKEGGModelForOrganism (using HMMs)

15. hexanoyl-CoA:electron-transfer flavoprotein 2,3-oxidoreductase (R04751_EXP_2), EC 1.3.3.6, 1.3.8.1, 1.3.8.7, 1.3.8.8
   FADH2 + trans-Hex-2-enoyl-CoA => FAD + H+ + Hexanoyl-CoA  (cytosol)
   Genes: IB49_16825
   Note: Included by getKEGGModelForOrganism (using HMMs)

16. hexanoyl-CoA:electron-transfer flavoprotein 2,3-oxidoreductase (R04751_EXP_3), EC 1.3.3.6, 1.3.8.1, 1.3.8.7, 1.3.8.8
   FADH2 + trans-Hex-2-enoyl-CoA => FAD + H+ + Hexanoyl-CoA  (cytosol)
   Genes: IB49_15415
   Note: Included by getKEGGModelForOrganism (using HMMs)

17. hexanoyl-CoA:electron-transfer flavoprotein 2,3-oxidoreductase (R04751_EXP_4), EC 1.3.3.6, 1.3.8.1, 1.3.8.7, 1.3.8.8
   FADH2 + trans-Hex-2-enoyl-CoA => FAD + H+ + Hexanoyl-CoA  (cytosol)
   Genes: IB49_05755
   Note: Included by getKEGGModelForOrganism (using HMMs)

18. decanoyl-CoA:electron-transfer flavoprotein 2,3-oxidoreductase (R04754_EXP_1), EC 1.3.3.6, 1.3.8.7, 1.3.8.8, 1.3.99.-
   FADH2 + trans-Dec-2-enoyl-CoA => FAD + H+ + Decanoyl-CoA  (cytosol)
   Genes: IB49_16825
   Note: Included by getKEGGModelForOrganism (using HMMs)

19. decanoyl-CoA:electron-transfer flavoprotein 2,3-oxidoreductase (R04754_EXP_2), EC 1.3.3.6, 1.3.8.7, 1.3.8.8, 1.3.99.-
   FADH2 + trans-Dec-2-enoyl-CoA => FAD + H+ + Decanoyl-CoA  (cytosol)
   Genes: IB49_15415
   Note: Included by getKEGGModelForOrganism (using HMMs)

20. decanoyl-CoA:electron-transfer flavoprotein 2,3-oxidoreductase (R04754_EXP_3), EC 1.3.3.6, 1.3.8.7, 1.3.8.8, 1.3.99.-
   FADH2 + trans-Dec-2-enoyl-CoA => FAD + H+ + Decanoyl-CoA  (cytosol)
   Genes: IB49_05755
   Note: Included by getKEGGModelForOrganism (using HMMs)

21. cis,cis-3,6-Dodecadienoyl-CoA delta3-cis-delta2-trans-isomerase (R04756), EC 5.3.3.8
   cis,cis-3,6-Dodecadienoyl-CoA => trans,cis-Lauro-2,6-dienoyl-CoA  (cytosol)
   Genes: IB49_09530
   Note: Included by getKEGGModelForOrganism (using HMMs)

22. cis,cis-3,6-Dodecadienoyl-CoA delta3-cis-delta2-trans-isomerase (reversible) (R04756_REV), EC 5.3.3.8
   trans,cis-Lauro-2,6-dienoyl-CoA => cis,cis-3,6-Dodecadienoyl-CoA  (cytosol)
   Genes: IB49_09530
   Note: Included by getKEGGModelForOrganism (using HMMs)